One carbon pool by folate - Klebsiella pneumoniae subsp. pneumoniae NTUH-K2044 (serotype K1)
KEGG pathway kpu00670
Organism: Klebsiella pneumoniae subsp. pneumoniae NTUH-K2044 (serotype K1) (Prokaryotes > Bacteria > Enterobacteria > Klebsiella)
The steps and any description are KEGG's general ones. This genome's genes are matched to them by orthology.
Class: Metabolism > Metabolism of cofactors and vitamins

C1-unit interconversion, prokaryotes (module M00140, partly present)
1) Tetrahydrofolate <=> 5,10-Methylenetetrahydrofolate. 5,10-Methylenetetrahydrofolate + Glycine + H2O <=> Tetrahydrofolate + L-Serine (R00945, EC 2.1.2.1). Catalysed by glycine hydroxymethyltransferase: glyA (KP1_4130).
2) 5,10-Methylenetetrahydrofolate <=> 5,10-Methenyltetrahydrofolate. 5,10-Methylenetetrahydrofolate + NADP+ <=> 5,10-Methenyltetrahydrofolate + NADPH (R01220, EC 1.5.1.5). Catalysed by methylenetetrahydrofolate dehydrogenase (NADP+) / methenyltetrahydrofolate cyclohydrolase: folD (KP1_1391).
3) 5,10-Methenyltetrahydrofolate <=> 10-Formyltetrahydrofolate. 5,10-Methenyltetrahydrofolate + H2O <=> 10-Formyltetrahydrofolate + H+ (R01655, EC 3.5.4.9). Catalysed by methylenetetrahydrofolate dehydrogenase (NADP+) / methenyltetrahydrofolate cyclohydrolase: folD.
4) 10-Formyltetrahydrofolate <=> Tetrahydrofolate. Reaction R00943. No gene is listed for this step.

Further reactions
* 5-Methyltetrahydrofolate <=> Tetrahydrofolate. 5-Methyltetrahydrofolate + L-Homocysteine <=> Tetrahydrofolate + L-Methionine (R00946, EC 2.1.1.13). Catalysed by 5-methyltetrahydrofolate--homocysteine methyltransferase: metH (KP1_0257).
* Tetrahydrofolate <=> 5,10-Methylenetetrahydrofolate. [Protein]-S8-aminomethyldihydrolipoyllysine + Tetrahydrofolate <=> Dihydrolipoylprotein + 5,10-Methylenetetrahydrofolate + Ammonia (R04125, EC 2.1.2.10). Catalysed by glycine cleavage system T protein (aminomethyltransferase): gcvT (KP1_4628).
* 5,10-Methylenetetrahydrofolate <=> Dihydrofolate. dUMP + 5,10-Methylenetetrahydrofolate <=> Dihydrofolate + dTMP (R02101, EC 2.1.1.45). Catalysed by thymidylate synthase: thyA (KP1_4505).
* Dihydrofolate <=> Tetrahydrofolate. Tetrahydrofolate + NAD+ <=> Dihydrofolate + NADH + H+ (R00936, EC 1.5.1.3). Catalysed by dihydrofolate reductase: folA (KP1_0858); dihydromonapterin reductase / dihydrofolate reductase: ydgB (KP1_2533).
* Dihydrofolate <=> Tetrahydrofolate. Tetrahydrofolate + NADP+ <=> Dihydrofolate + NADPH + H+ (R00939, EC 1.5.1.3). Catalysed by dihydrofolate reductase: folA; dihydromonapterin reductase / dihydrofolate reductase: ydgB.
* 5,10-Methylenetetrahydrofolate => 5-Methyltetrahydrofolate. 5-Methyltetrahydrofolate + NAD+ <=> 5,10-Methylenetetrahydrofolate + NADH + H+ (R07168, EC 1.5.1.54). Catalysed by methylenetetrahydrofolate reductase (NADH): metF (KP1_0102).
* 5,10-Methenyltetrahydrofolate => Folinic acid. Folinic acid <=> 5,10-Methenyltetrahydrofolate + H2O (R02300, EC 2.1.2.10). Catalysed by glycine cleavage system T protein (aminomethyltransferase): gcvT.
* Folinic acid => 5,10-Methenyltetrahydrofolate. ATP + Folinic acid + H+ <=> ADP + Orthophosphate + 5,10-Methenyltetrahydrofolate (R02301, EC 6.3.3.2). Catalysed by 5-formyltetrahydrofolate cyclo-ligase: ygfA (KP1_4634).
* 5,10-Methenyltetrahydrofolate => Tetrahydrofolate. 5'-Phosphoribosylglycinamide + 5,10-Methenyltetrahydrofolate + H2O <=> 5'-Phosphoribosyl-N-formylglycinamide + Tetrahydrofolate (R04326, EC 2.1.2.2). Catalysed by phosphoribosylglycinamide formyltransferase 1: purN (KP1_4077).
* 10-Formyltetrahydrofolate => Tetrahydrofolate. 10-Formyltetrahydrofolate + H2O <=> Formate + Tetrahydrofolate (R00944, EC 3.5.1.10). Catalysed by formyltetrahydrofolate deformylase: purU (KP1_3319).
* 10-Formyltetrahydrofolate => Tetrahydrofolate. L-Methionyl-tRNA + 10-Formyltetrahydrofolate <=> Tetrahydrofolate + N-Formylmethionyl-tRNA (R03940, EC 2.1.2.9). Catalysed by methionyl-tRNA formyltransferase: fmt (KP1_5006).
* 10-Formyltetrahydrofolate <=> Tetrahydrofolate. 10-Formyltetrahydrofolate + 5'-Phosphoribosylglycinamide <=> Tetrahydrofolate + 5'-Phosphoribosyl-N-formylglycinamide (R04325, EC 2.1.2.2). Catalysed by phosphoribosylglycinamide formyltransferase 1: purN.
* 10-Formyltetrahydrofolate <=> Tetrahydrofolate. 10-Formyltetrahydrofolate + 1-(5'-Phosphoribosyl)-5-amino-4-imidazolecarboxamide <=> Tetrahydrofolate + 1-(5'-Phosphoribosyl)-5-formamido-4-imidazolecarboxamide (R04560, EC 2.1.2.3). Catalysed by phosphoribosylaminoimidazolecarboxamide formyltransferase / IMP cyclohydrolase: purH (KP1_0248).
* Folate => Tetrahydrofolate. Tetrahydrofolate + 2 NAD+ <=> Folate + 2 NADH + 2 H+ (R00937, EC 1.5.1.3). Catalysed by dihydrofolate reductase: folA.
* Folate => Tetrahydrofolate. Tetrahydrofolate + 2 NADP+ <=> Folate + 2 NADPH + 2 H+ (R00940, EC 1.5.1.3). Catalysed by dihydrofolate reductase: folA.
* Folate <=> Dihydrofolate. Dihydrofolate + NAD+ <=> Folate + NADH + H+ (R02235, EC 1.5.1.3). Catalysed by dihydrofolate reductase: folA.
* Folate <=> Dihydrofolate. Dihydrofolate + NADP+ <=> Folate + NADPH + H+ (R02236, EC 1.5.1.3). Catalysed by dihydrofolate reductase: folA.

Modules complete in this genome
* Tetrahydrofolate biosynthesis, GTP => THF (M00126)
* Methionine degradation (M00035)
* Cysteine biosynthesis, homocysteine + serine => cysteine (M00338)
* Betaine biosynthesis, choline => betaine (M00555)
* Glycine cleavage system (M00621)
